beta-carboline biosynthesis in an organism or community that the file does not name
Subsystem of metaCycRxns (SysBioChalmers/RAVEN), a genome-scale metabolic model of an organism or community that the file does not name. It holds 6 reactions.

1. L-Tryptophan decarboxy-lyase, EC 4.1.1.105
   H+ + L-Tryptophan => CO2 + Tryptamine

2. RXN-9316
   Tryptamine => Harmalol

3. RXN-9319
   an oxidized electron carrier + Harmalol => harmol + A(H2)

4. RXN-9320
   harmol + Methylated-methyl-acceptors => Harmine + Demethylated-methyl-acceptors

5. RXN-9317
   Harmalol + Methylated-methyl-acceptors => Harmaline + Demethylated-methyl-acceptors

6. rxn12129
   an oxidized electron carrier + Harmaline => Harmine + A(H2)